Pyruvate metabolism in Actinomyces sp. oral taxon 448
Subsystem of 712124.0 (lanl/friendlyNets), a genome-scale metabolic model of Actinomyces sp. oral taxon 448. It holds 7 reactions and 9 genes.
The model file names no subsystems; reactions are grouped by the subsystem or pathway that their identifiers have in BiGG, VMH, KEGG or MetaCyc, so a group may be only a fragment of its pathway.

reaction | equation | compartment | EC | gene rule | PMID
(S)-Lactate:ferricytochrome-c 2-oxidoreductase | 2 Cytochrome c3+ + L-Lactate ⇌ 2 Cytochrome c2+ + Pyruvate + 2 H+ | cytosol | 1.1.2.3 | EGQ74701.1 | -
ATP:pyruvate,water phosphotransferase | H2O + ATP + Pyruvate → Phosphate + AMP + Phosphoenolpyruvate + 3 H+ | cytosol | 2.7.9.2 | EGQ74193.1 | -
ATP:pyruvate,phosphate phosphotransferase | ATP + Phosphate + Pyruvate → PPi + AMP + Phosphoenolpyruvate + 2 H+ | cytosol | 2.7.9.1 | EGQ74946.1 | -
(S)-malate:NAD+ oxidoreductase (decarboxylating) | NAD + L-Malate → NADH + CO2 + Pyruvate | cytosol | 1.1.1.38, 1.1.1.39 | EGQ75910.1 or EGQ75911.1 | -
(S)-Malate:NADP+ oxidoreductase(oxaloacetate-decarboxylating) | NADP + L-Malate → NADPH + CO2 + Pyruvate | cytosol | 1.1.1.40 | EGQ73143.1 | -
(R)-S-Lactoylglutathione hydrolase | (R)-S-Lactoylglutathione + H2O → GSH + D-Lactate + H+ | cytosol | 3.1.2.6 | EGQ73718.1 | -
Acetyl-CoA:formate C-acetyltransferase | Acetyl-CoA + Formate → CoA + Pyruvate | cytosol | 2.3.1.54 | EGQ73752.1 or EGQ73753.1 | -